A KEGG organism pathway
Organism: Phycicoccus sp. HDW14 (Prokaryotes > Bacteria > Actinomycetota > Phycicoccus)
The steps and any description are KEGG's general ones. This genome's genes are matched to them by orthology.

## Reaction sequence 1
Step 1: D-Glucose 1-phosphate => dTDP-glucose. dTTP + D-Glucose 1-phosphate <=> Diphosphate + dTDP-glucose (R02328, EC 2.7.7.24). Catalysed by glucose-1-phosphate thymidylyltransferase: rfbA (G7075_02480).
Step 2: dTDP-glucose => dTDP-4-oxo-6-deoxy-D-glucose. dTDP-glucose <=> dTDP-4-oxo-6-deoxy-D-glucose + H2O (R06513, EC 4.2.1.46). Catalysed by dTDP-glucose 4,6-dehydratase: rfbB (G7075_02485), G7075_07245.
Step 3: dTDP-4-oxo-6-deoxy-D-glucose <=> dTDP-4-dehydro-beta-L-rhamnose (R06514, EC 5.1.3.13). Catalysed by dTDP-4-dehydrorhamnose 3,5-epimerase: G7075_02475.
Step 4: dTDP-4-dehydro-beta-L-rhamnose => dTDP-L-rhamnose. dTDP-L-rhamnose + NADP+ <=> dTDP-4-dehydro-beta-L-rhamnose + NADPH + H+ (R02777, EC 1.1.1.133). Catalysed by dTDP-4-dehydrorhamnose reductase: rfbD (G7075_02490).

## Reaction sequence 2
Step 1: D-Fructose 6-phosphate <=> D-Mannose 6-phosphate. D-Mannose 6-phosphate <=> D-Fructose 6-phosphate (R00772, EC 5.3.1.8). Catalysed by mannose-6-phosphate isomerase: manA (G7075_02435).
Step 2: D-Mannose 6-phosphate <=> D-Mannose 1-phosphate (R01818, EC 5.4.2.8). Catalysed by phosphomannomutase: G7075_10395, G7075_10950.
Step 3: D-Mannose 1-phosphate => GDP-mannose. GTP + D-Mannose 1-phosphate <=> Diphosphate + GDP-mannose (R00885, EC 2.7.7.13). Catalysed by mannose-1-phosphate guanylyltransferase: G7075_07315; mannose-1-phosphate guanylyltransferase: G7075_11080.

## Reaction sequence 3
Step 1: UDP-glucose <=> UDP-alpha-D-galactose (R00291, EC 5.1.3.2). Catalysed by UDP-glucose 4-epimerase: galE (G7075_15445).
Step 2: UDP-alpha-D-galactose <=> UDP-alpha-D-galactofuranose (R00505, EC 5.4.99.9). Catalysed by UDP-galactopyranose mutase: G7075_08280.

## Reaction sequence 4 (genes listed for only part of it)
Step 1: D-Fructose 6-phosphate => D-Glucosamine 6-phosphate. Reaction R00768. No gene is listed for this step.
Step 2: D-Glucosamine 6-phosphate => alpha-D-Glucosamine 1-phosphate. alpha-D-Glucosamine 1-phosphate <=> D-Glucosamine 6-phosphate (R02060, EC 5.4.2.10). Catalysed by phosphoglucosamine mutase: G7075_01380.
Step 3: alpha-D-Glucosamine 1-phosphate => N-Acetyl-alpha-D-glucosamine 1-phosphate. Acetyl-CoA + alpha-D-Glucosamine 1-phosphate <=> CoA + N-Acetyl-alpha-D-glucosamine 1-phosphate (R05332, EC 2.3.1.157). Catalysed by bifunctional UDP-N-acetylglucosamine pyrophosphorylase / glucosamine-1-phosphate N-acetyltransferase: glmU (G7075_12245).
Step 4: N-Acetyl-alpha-D-glucosamine 1-phosphate => UDP-N-acetyl-alpha-D-glucosamine. UTP + N-Acetyl-alpha-D-glucosamine 1-phosphate <=> Diphosphate + UDP-N-acetyl-alpha-D-glucosamine (R00416, EC 2.7.7.23). Catalysed by bifunctional UDP-N-acetylglucosamine pyrophosphorylase / glucosamine-1-phosphate N-acetyltransferase: glmU.
Step 5: UDP-N-acetyl-alpha-D-glucosamine => UDP-N-acetyl-3-(1-carboxyvinyl)-D-glucosamine. Phosphoenolpyruvate + UDP-N-acetyl-alpha-D-glucosamine <=> UDP-N-acetyl-3-(1-carboxyvinyl)-D-glucosamine + Orthophosphate (R00660, EC 2.5.1.7). Catalysed by UDP-N-acetylglucosamine 1-carboxyvinyltransferase: G7075_05730.
Step 6: UDP-N-acetyl-3-(1-carboxyvinyl)-D-glucosamine => UDP-N-acetylmuramate. UDP-N-acetylmuramate + NAD+ <=> UDP-N-acetyl-3-(1-carboxyvinyl)-D-glucosamine + NADH + H+ (R03191, EC 1.3.1.98). Catalysed by UDP-N-acetylmuramate dehydrogenase: G7075_00900. Alternatively: UDP-N-acetylmuramate + NADP+ <=> UDP-N-acetyl-3-(1-carboxyvinyl)-D-glucosamine + NADPH + H+ (R03192, EC 1.3.1.98). Catalysed by UDP-N-acetylmuramate dehydrogenase: G7075_00900.

## Reaction sequence 5 (genes listed for only part of it)
Step 1: alpha-D-Glucose => alpha-D-Glucose 6-phosphate. ATP + alpha-D-Glucose <=> ADP + alpha-D-Glucose 6-phosphate (R01786, EC 2.7.1.2). Catalysed by glucokinase: G7075_05345, G7075_16160. Alternatively: Polyphosphate + alpha-D-Glucose <=> Polyphosphate + alpha-D-Glucose 6-phosphate (R02189, EC 2.7.1.63). Catalysed by polyphosphate glucokinase: G7075_08030.
Step 2: alpha-D-Glucose 6-phosphate => D-Glucose 1-phosphate. Reaction R00959. No gene is listed for this step.
Step 3: D-Glucose 1-phosphate => UDP-glucose. UTP + D-Glucose 1-phosphate <=> Diphosphate + UDP-glucose (R00289, EC 2.7.7.9). Catalysed by UTP--glucose-1-phosphate uridylyltransferase: G7075_12470.

## Reaction sequence 6 (genes listed for only part of it)
Step 1: Sedoheptulose 7-phosphate <=> D-glycero-alpha-D-manno-Heptose 7-phosphate (R09769, EC 5.3.1.28). Catalysed by D-sedoheptulose 7-phosphate isomerase: G7075_07285.
Step 2: D-glycero-alpha-D-manno-Heptose 7-phosphate => D-glycero-alpha-D-manno-Heptose 1,7-bisphosphate. D-glycero-alpha-D-manno-Heptose 7-phosphate + ATP <=> D-glycero-alpha-D-manno-Heptose 1,7-bisphosphate + ADP (R09770, EC 2.7.1.168). Catalysed by D-glycero-alpha-D-manno-heptose-7-phosphate kinase: G7075_07290.
Step 3: D-glycero-alpha-D-manno-Heptose 1,7-bisphosphate => D-glycero-alpha-D-manno-Heptose 1-phosphate. D-glycero-alpha-D-manno-Heptose 1,7-bisphosphate + H2O <=> D-glycero-alpha-D-manno-Heptose 1-phosphate + Orthophosphate (R09771, EC 3.1.3.83). Catalysed by D-glycero-D-manno-heptose 1,7-bisphosphate phosphatase: G7075_07280.
Step 4: D-glycero-alpha-D-manno-Heptose 1-phosphate => GDP-D-glycero-alpha-D-manno-heptose. Reaction R09772. No gene is listed for this step.

## Further reactions
* Sedoheptulose 7-phosphate <=> D-glycero-beta-D-manno-Heptose 7-phosphate (R05645, EC 5.3.1.28). Catalysed by D-sedoheptulose 7-phosphate isomerase: G7075_07285.
* D-glycero-beta-D-manno-Heptose 1,7-bisphosphate => D-glycero-beta-D-manno-Heptose 1-phosphate. D-glycero-beta-D-manno-Heptose 1,7-bisphosphate + H2O <=> D-glycero-beta-D-manno-Heptose 1-phosphate + Orthophosphate (R05647, EC 3.1.3.82). Catalysed by D-glycero-D-manno-heptose 1,7-bisphosphate phosphatase: G7075_07280.
* D-Glucose 1-phosphate => CDP-glucose. CTP + D-Glucose 1-phosphate <=> Diphosphate + CDP-glucose (R00956, EC 2.7.7.33). Catalysed by glucose-1-phosphate cytidylyltransferase: G7075_12160.
* GDP-mannose => GDP-4-dehydro-6-deoxy-D-mannose. GDP-mannose <=> GDP-4-dehydro-6-deoxy-D-mannose + H2O (R00888, EC 4.2.1.47). Catalysed by GDPmannose 4,6-dehydratase: G7075_09765.
* dTDP-4-oxo-6-deoxy-D-glucose => dTDP-4-amino-4,6-dideoxy-D-galactose. dTDP-4-amino-4,6-dideoxy-D-galactose + 2-Oxoglutarate <=> dTDP-4-oxo-6-deoxy-D-glucose + L-Glutamate (R04438, EC 2.6.1.59). Catalysed by dTDP-4-amino-4,6-dideoxygalactose transaminase: rffA (G7075_10325).
* UDP-glucose => UDP-glucuronate. UDP-glucose + H2O + 2 NAD+ <=> UDP-glucuronate + 2 NADH + 2 H+ (R00286, EC 1.1.1.22). Catalysed by UDPglucose 6-dehydrogenase: G7075_10660.
* alpha-D-Galactose 1-phosphate => UDP-alpha-D-galactose. UDP-glucose + alpha-D-Galactose 1-phosphate <=> D-Glucose 1-phosphate + UDP-alpha-D-galactose (R00955, EC 2.7.7.12). Catalysed by UDPglucose--hexose-1-phosphate uridylyltransferase: galT (G7075_19075).
* D-Glucose 1-phosphate => ADP-glucose. ATP + D-Glucose 1-phosphate <=> Diphosphate + ADP-glucose (R00948, EC 2.7.7.27). Catalysed by glucose-1-phosphate adenylyltransferase: glgC (G7075_06785).
* dTDP-6-deoxy-beta-L-talose <=> dTDP-L-rhamnose (R10279, EC 5.1.3.25). Catalysed by dTDP-L-rhamnose 4-epimerase: G7075_09730, G7075_12680.
* alpha-D-Glucose 6-phosphate <=> D-Fructose 6-phosphate (R13199, EC 5.3.1.9). Catalysed by glucose-6-phosphate isomerase: G7075_07005.
* UDP-L-arabinose <=> UDP-L-arabinofuranose (R09009, EC 5.4.99.9). Catalysed by UDP-galactopyranose mutase: G7075_08280.

This pathway is Biosynthesis of nucleotide sugars - Phycicoccus sp. HDW14.
KEGG pathway phw01250
Class: Pathway map

## Modules complete in this genome
* dTDP-L-Rha biosynthesis, Glc-1P => dTDP-L-Rha (M00793)
* UDP-Galf biosynthesis, UDP-Glc => UDP-Galf (M01004)
* GDP-Man biosynthesis, Fru-6P => GDP-Man (M01000)
